One subsystem of Lactobacillus backii strain VTT E-123217 (Tjmoutinho/Lactobacillus), a genome-scale metabolic model of Loigolactobacillus backii: 7 reactions and 14 genes.
The model file names no subsystems; reactions are grouped by the subsystem or pathway that their identifiers have in BiGG, VMH, KEGG or MetaCyc, so a group may be only a fragment of its pathway.

1. dTTP:alpha-D-glucose-1-phosphate thymidylyltransferase, EC 2.7.7.24
   Glucose-1-phosphate + TTP <-> PPi + dTDPglucose  (cytosol)
   Genes: 375175__SBML_DOTTSBML_DOT__peg_._1145 or 375175__SBML_DOTTSBML_DOT__peg_._2258

2. dTDPglucose 4,6-hydro-lyase, EC 4.2.1.46
   dTDPglucose -> H2O + dTDP-4-oxo-6-deoxy-D-glucose  (cytosol)
   Genes: 375175__SBML_DOTTSBML_DOT__peg_._1104 or 375175__SBML_DOTTSBML_DOT__peg_._1140 or 375175__SBML_DOTTSBML_DOT__peg_._1147 or 375175__SBML_DOTTSBML_DOT__peg_._2256

3. dTDP-4-dehydro-6-deoxy-D-glucose 3,5-epimerase, EC 5.1.3.13
   dTDP-4-oxo-6-deoxy-D-glucose <-> dTDP-4-oxo-L-rhamnose  (cytosol)
   Genes: 375175__SBML_DOTTSBML_DOT__peg_._1146 or 375175__SBML_DOTTSBML_DOT__peg_._2257

4. dTDP-6-deoxy-L-mannose:NADP+ 4-oxidoreductase, EC 1.1.1.133
   NADP + dTDP-rhamnose <-> NADPH + H+ + dTDP-4-oxo-L-rhamnose  (cytosol)
   Genes: (375175__SBML_DOTTSBML_DOT__peg_._1148 or 375175__SBML_DOTTSBML_DOT__peg_._2255) or (375175__SBML_DOTTSBML_DOT__peg_._1148 or 375175__SBML_DOTTSBML_DOT__peg_._2255)

5. 1D-myo-Inositol 3-phosphate phosphohydrolase, EC 3.1.3.25
   H2O + Inositol 3-phosphate -> Phosphate + L-Inositol  (cytosol)
   Genes: 375175__SBML_DOTTSBML_DOT__peg_._1847

6. ATP:streptomycin 6-phosphotransferase, EC 2.7.1.72
   ATP + Streptomycin <-> ADP + Streptomycin 6-phosphate  (cytosol)
   Genes: 375175__SBML_DOTTSBML_DOT__peg_._1982 or 375175__SBML_DOTTSBML_DOT__peg_._955

7. ATP:D-glucose 6-phosphotransferase, EC 2.7.1.1, 2.7.1.2
   ATP + D-Glucose <-> ADP + H+ + D-glucose-6-phosphate  (cytosol)
   Genes: 375175__SBML_DOTTSBML_DOT__peg_._1401

Genes: 375175__SBML_DOTTSBML_DOT__peg_._1146, 375175__SBML_DOTTSBML_DOT__peg_._2257, 375175__SBML_DOTTSBML_DOT__peg_._1104, 375175__SBML_DOTTSBML_DOT__peg_._1140, 375175__SBML_DOTTSBML_DOT__peg_._1147, 375175__SBML_DOTTSBML_DOT__peg_._2256, 375175__SBML_DOTTSBML_DOT__peg_._1145, 375175__SBML_DOTTSBML_DOT__peg_._2258, 375175__SBML_DOTTSBML_DOT__peg_._1847, 375175__SBML_DOTTSBML_DOT__peg_._1982, 375175__SBML_DOTTSBML_DOT__peg_._955, 375175__SBML_DOTTSBML_DOT__peg_._1401, 375175__SBML_DOTTSBML_DOT__peg_._1148, 375175__SBML_DOTTSBML_DOT__peg_._2255

Subsystem: Streptomycin biosynthesis